One subsystem of tarmod3 (hongzhonglu/AlphaGEM), a genome-scale metabolic model of Saccharomyces cerevisiae S288C: 8 reactions and 9 genes.

1. GPI-anchor assembly, step 2, EC 3.5.1.89
   6-(N-acetyl-alpha-D-glucosaminyl)-1-phosphatidyl-1D-myo-inositol + H2O ⇌ 6-(alpha-D-glucosaminyl)-1-phosphatidyl-1D-myo-inositol + acetate + H+  (er)
   Genes: Q9HDW9
   Evidence: PMID 10085243
   Note: alternative MetaNetX ID MNXR95258 (PR #220) | KEGG ID curated (PR #220)

2. acylation of GPI inositol at 2 position, GPI-anchor assembly, step 3, EC 2.3.-.-
   6-(alpha-D-glucosaminyl)-1-phosphatidyl-1D-myo-inositol + palmitoyl-CoA ⇌ 6-(alpha-D-glucosaminyl)-O-acyl-1-phosphatidyl-1D-myo-inositol + coenzyme A  (er)
   Genes: Q9UTL4
   Evidence: PMID 12714589

3. GPI-anchor assembly, step 5, EC 2.4.1.-
   6-(alpha-D-glucosaminyl)-O-acyl-1-phosphatidyl-1D-myo-inositol + dolichyl D-mannosyl phosphate ⇌ 6-O-[alpha-D-mannosyl-(1->4)-alpha-D-glucosaminyl]-O-acyl-1-phosphatidyl-1D-myo-inositol + dolichyl phosphate  (er)
   Genes: (O94380 and Q9P6R5) or (O94472 and Q9P6R5)
   Evidence: PMID 11102867

4. GPI-anchor assembly, step 6, EC 2.-.-.-
   6-O-[alpha-D-mannosyl-(1->4)-alpha-D-glucosaminyl]-O-acyl-1-phosphatidyl-1D-myo-inositol + phosphatidylethanolamine backbone ⇌ 6-O-{2-O-[(2-aminoethyl)phosphoryl]-alpha-D-mannosyl-(1->4)-alpha-D-glucosaminyl}-O-acyl-1-phosphatidyl-1D-myo-inositol  (er)
   Genes: Q8WZK2
   Evidence: PMID 11102867

5. GPI-anchor assembly, step 7, EC 2.4.1.-
   6-O-{2-O-[(2-aminoethyl)phosphoryl]-alpha-D-mannosyl-(1->4)-alpha-D-glucosaminyl}-O-acyl-1-phosphatidyl-1D-myo-inositol + dolichyl D-mannosyl phosphate ⇌ 6-O-{alpha-D-mannosyl-(1->6)-2-O-[(2-aminoethyl)phosphoryl]-alpha-D-mannosyl-(1->4)-alpha-D-glucosaminyl}-O-acyl-1-phosphatidyl-1D-myo-inositol + dolichyl phosphate  (er)
   Genes: Q09712
   Evidence: PMID 15623507

6. GPI-anchor assembly, step 8, EC 2.4.1.-
   6-O-{alpha-D-mannosyl-(1->6)-2-O-[(2-aminoethyl)phosphoryl]-alpha-D-mannosyl-(1->4)-alpha-D-glucosaminyl}-O-acyl-1-phosphatidyl-1D-myo-inositol + dolichyl D-mannosyl phosphate ⇌ 6-O-{alpha-D-mannosyl-(1->2)-alpha-D-mannosyl-(1->6)-2-O-[(2-aminoethyl)phosphoryl]-alpha-D-mannosyl-(1->4)-alpha-D-glucosaminyl}-O-acyl-1-phosphatidyl-1D-myo-inositol  (er)
   Genes: Q9USN0
   Evidence: PMID 11102867

7. GPI-anchor assembly, step 9, EC 2.-.-.-
   6-O-{alpha-D-mannosyl-(1->2)-alpha-D-mannosyl-(1->6)-2-O-[(2-aminoethyl)phosphoryl]-alpha-D-mannosyl-(1->4)-alpha-D-glucosaminyl}-O-acyl-1-phosphatidyl-1D-myo-inositol + phosphatidylethanolamine backbone ⇌ 6-[6-(2-aminoethylphosphoryl)-alpha-mannosyl-(1->6)-2-(2-aminoethylphosphoryl)-alpha-mannosyl-(1->6)-alpha-2-(2-aminoethylphosphoryl)mannosyl-(1->4)-alpha-glucosaminyl]-O-acyl-1-phosphatidyl-1D-myo-inositol + diglyceride backbone  (er)
   Genes: unknown gene
   Evidence: PMID 10793139

8. GPI mannosyltransferase 4 (EC 2.4.1.-) (GPI mannosyltransferase IV) (GPI-MT-IV)
   dolichyl D-mannosyl phosphate + G00149 ⇌ dolichyl phosphate + H+ + G00140  (er)
   Genes: Q09837
   Note: added after new annotation (PR #142)

Subsystem: Glycosylphosphatidylinositol (gpi)-anchor biosynthesis